47671.4 (emmamglass/ProbioticsAndWomensHealth): Fatty acid biosynthesis
Organism: Lautropia mirabilis
42 reactions and 25 genes.
The model file names no subsystems; reactions are grouped by the subsystem or pathway that their identifiers have in BiGG, VMH, KEGG or MetaCyc, so a group may be only a fragment of its pathway.
Gene identifiers with a prefix, such as lmir:NCTC12852_02435, appear to be sequence matches in KEGG and can belong to other species.

- Acetyl-CoA + ATP + H2CO3 -> Malonyl-CoA + ADP + Phosphate + H+ in the cytosol. ACCOACr (EC 6.4.1.2), encoded by lmir:NCTC12852_02435 or lmir:NCTC12852_01517 or lmir:NCTC12852_00932 or lmir:NCTC12852_00931 or lmir:NCTC12852_02053.
- H+ + Malonyl-CoA + ACP <-> CoA + Malonyl-acyl-carrierprotein- in the cytosol. FabD (EC 2.3.1.39, 2.3.1.85, 2.3.1.86), encoded by lmir:NCTC12852_01975.
- Butyryl-ACP + Malonyl-acyl-carrierprotein- <-> 3-Oxohexanoyl-[acp] + CO2 + ACP in the cytosol. 3-oxo-hexanoyl-[acyl-carrier protein] synthase (EC 2.3.1.179, 2.3.1.180, 2.3.1.41), encoded by dvn:HQ394_00695 or lmir:NCTC12852_01972 or lmir:NCTC12852_00046 or lmir:NCTC12852_00043 or mfla:GO485_08230 or lmir:NCTC12852_01028 or aok:A3BBH6_12050.
- NADP + D-3-Hydroxyhexanoyl-[acp] <-> NADPH + 3-Oxohexanoyl-[acp] in the cytosol. 3-Hydroxyhexanoyl-[Acyl-Carrier Protein] Reductase (EC 1.1.1.100, 2.3.1.85, 2.3.1.86), encoded by lmir:NCTC12852_02569 or lmir:NCTC12852_00044 or lmir:NCTC12852_01974 or dwd:DSCW_59060 or lmir:NCTC12852_02428.
- Myristoyl-ACP + Malonyl-acyl-carrierprotein- <-> 3-oxohexadecanoyl-acp + CO2 + ACP in the cytosol. 3-oxoacyl-[acyl-carrier-protein] synthase (EC 2.3.1.179, 2.3.1.180, 2.3.1.41), encoded by dvn:HQ394_00695 or lmir:NCTC12852_01972 or lmir:NCTC12852_00046 or lmir:NCTC12852_00043 or mfla:GO485_08230 or lmir:NCTC12852_01028 or aok:A3BBH6_12050.
- NADP + 2 H+ + R-3-hydroxypalmitoyl-acyl-carrierprotein- <-> NADPH + 3-oxohexadecanoyl-acp in the cytosol. (3R)-3-Hydroxypalmitoyl-[acyl-carrier-protein]:NADP+ oxidoreductase (EC 1.1.1.100, 2.3.1.85, 2.3.1.86), encoded by lmir:NCTC12852_02569 or lmir:NCTC12852_00044 or lmir:NCTC12852_01974 or dwd:DSCW_59060 or lmir:NCTC12852_02428.
- Octanoyl-ACP + Malonyl-acyl-carrierprotein- <-> 3-oxodecanoyl-acp + CO2 + ACP in the cytosol. 3-oxo-decanoyl-[acyl-carrier protein] synthase (EC 2.3.1.179, 2.3.1.180, 2.3.1.41), encoded by dvn:HQ394_00695 or lmir:NCTC12852_01972 or lmir:NCTC12852_00046 or lmir:NCTC12852_00043 or mfla:GO485_08230 or lmir:NCTC12852_01028 or aok:A3BBH6_12050.
- NADP + (R)-3-Hydroxydecanoyl-[acyl-carrier protein] <-> NADPH + H+ + 3-oxodecanoyl-acp in the cytosol. (3R)-3-Hydroxydecanoyl-[acyl-carrier-protein]:NADP+ oxidoreductase (EC 1.1.1.100, 2.3.1.85, 2.3.1.86), encoded by lmir:NCTC12852_02569 or lmir:NCTC12852_00044 or lmir:NCTC12852_01974 or dwd:DSCW_59060 or lmir:NCTC12852_02428.
- Dodecanoyl-ACP + Malonyl-acyl-carrierprotein- <-> 3-oxotetradecanoyl-acp + CO2 + ACP in the cytosol. Beta-Ketoacyl-Acp Synthetase (EC 2.3.1.179, 2.3.1.180, 2.3.1.41), encoded by dvn:HQ394_00695 or lmir:NCTC12852_01972 or lmir:NCTC12852_00046 or lmir:NCTC12852_00043 or mfla:GO485_08230 or lmir:NCTC12852_01028 or aok:A3BBH6_12050.
- NADP + HMA <-> NADPH + 3-oxotetradecanoyl-acp in the cytosol. 3-Oxo-Meristoyl-[Acyl-Carrier Protein] Reductase (EC 1.1.1.100, 2.3.1.85, 2.3.1.86), encoded by lmir:NCTC12852_02569 or lmir:NCTC12852_00044 or lmir:NCTC12852_01974 or dwd:DSCW_59060 or lmir:NCTC12852_02428.
- Hexanoyl-ACP + H+ + Malonyl-acyl-carrierprotein- <-> 3-oxooctanoyl-acp + CO2 + ACP in the cytosol. 3-oxo-octanoyl-[acyl-carrier protein] synthase (EC 2.3.1.179, 2.3.1.180, 2.3.1.41), encoded by dvn:HQ394_00695 or lmir:NCTC12852_01972 or lmir:NCTC12852_00046 or lmir:NCTC12852_00043 or mfla:GO485_08230 or lmir:NCTC12852_01028 or aok:A3BBH6_12050.
- NADP + (R)-3-Hydroxyoctanoyl-[acyl-carrier protein] <-> NADPH + H+ + 3-oxooctanoyl-acp in the cytosol. (3R)-3-Hydroxyoctanoyl-[acyl-carrier-protein]:NADP+ oxidoreductase (EC 1.1.1.100, 2.3.1.85, 2.3.1.86), encoded by lmir:NCTC12852_02569 or lmir:NCTC12852_00044 or lmir:NCTC12852_01974 or dwd:DSCW_59060 or lmir:NCTC12852_02428.
- Acetyl-ACP + Malonyl-acyl-carrierprotein- <-> Acetoacetyl-ACP + CO2 + ACP in the cytosol. Acetoacetyl-[Acyl-Carrier Protein] Synthase (EC 2.3.1.179, 2.3.1.180, 2.3.1.41), encoded by dvn:HQ394_00695 or lmir:NCTC12852_01972 or lmir:NCTC12852_00046 or lmir:NCTC12852_00043 or mfla:GO485_08230 or lmir:NCTC12852_01028 or aok:A3BBH6_12050.
- NADP + (R)-3-Hydroxybutanoyl-[acyl-carrier protein] <-> NADPH + Acetoacetyl-ACP in the cytosol. (3R)-3-Hydroxybutanoyl-[acyl-carrier protein]:NADP+ oxidoreductase (EC 1.1.1.100, 2.3.1.85, 2.3.1.86), encoded by lmir:NCTC12852_02569 or lmir:NCTC12852_00044 or lmir:NCTC12852_01974 or dwd:DSCW_59060 or lmir:NCTC12852_02428.
- Decanoyl-ACP + Malonyl-acyl-carrierprotein- <-> 3-oxododecanoyl-acp + CO2 + ACP in the cytosol. 3-oxo-dodecanoyl-[acyl-carrier protein] synthase (EC 2.3.1.179, 2.3.1.180, 2.3.1.41), encoded by dvn:HQ394_00695 or lmir:NCTC12852_01972 or lmir:NCTC12852_00046 or lmir:NCTC12852_00043 or mfla:GO485_08230 or lmir:NCTC12852_01028 or aok:A3BBH6_12050.
- NADP + D-3-Hydroxydodecanoyl-[acp] <-> NADPH + 3-oxododecanoyl-acp in the cytosol. 3-Oxo-Dodecanoyl-[Acyl-Carrier Protein] Reductase (EC 1.1.1.100, 2.3.1.85, 2.3.1.86), encoded by lmir:NCTC12852_02569 or lmir:NCTC12852_00044 or lmir:NCTC12852_01974 or dwd:DSCW_59060 or lmir:NCTC12852_02428.
- hexadecanoyl-acp + H+ + Malonyl-acyl-carrierprotein- <-> 3-Oxostearoyl-[acp] + CO2 + ACP in the cytosol. 3-Oxoacyl-[Acyl-Carrier-Protein] Synthase Homolog (EC 2.3.1.-, 2.3.1.179, 2.3.1.41), encoded by dvn:HQ394_00695 or lmir:NCTC12852_01972 or lmir:NCTC12852_00046 or lmir:NCTC12852_00043 or mfla:GO485_08230 or lmir:NCTC12852_01028 or aok:A3BBH6_12050.
- H2O + Decanoyl-ACP <-> Decanoate + H+ + ACP in the cytosol. fatty-acyl-ACP hydrolase (EC 3.1.2.-, 3.1.2.14), no gene assigned.
- CoA + H+ + hexadecanoyl-acp <-> Palmitoyl-CoA + ACP in the cytosol. [Acyl-Carrier-Protein] Acetyltransferase, no gene assigned.
- (R)-3-Hydroxyoctanoyl-[acyl-carrier protein] <-> (2E)-Octenoyl-[acp] + H2O in the cytosol. Fatty-Acid Synthase (EC 2.3.1.85, 2.3.1.86, 4.2.1.58), encoded by lmir:NCTC12852_01665 or dtx:ATSB10_15310 or lmir:NCTC12852_01029.
- NADPH + H+ + (2E)-Octenoyl-[acp] <-> NADP + Octanoyl-ACP in the cytosol. Enoyl-[Acyl-Carrier-Protein] Reductase (Nadph) (N-C8:0) (EC 1.3.1.10, 1.3.1.39, 2.3.1.85), encoded by lmir:NCTC12852_01468.
- NAD + Octanoyl-ACP <-> NADH + H+ + (2E)-Octenoyl-[acp] in the cytosol. Trans Oct-2-Enoyl-[Acp] Reductase (EC 1.3.1.9, 2.3.1.86), encoded by lmir:NCTC12852_01468.
- D-3-Hydroxyhexanoyl-[acp] <-> (2E)-Hexenoyl-[acp] + H2O in the cytosol. Fatty-Acid Synthase (EC 2.3.1.85, 2.3.1.86, 4.2.1.58), encoded by lmir:NCTC12852_01665 or dtx:ATSB10_15310 or lmir:NCTC12852_01029.
- NADPH + H+ + (2E)-Hexenoyl-[acp] <-> NADP + Hexanoyl-ACP in the cytosol. Enoyl-[Acyl-Carrier-Protein] Reductase (Nadph) (N-C6:0) (EC 1.3.1.10, 1.3.1.39, 2.3.1.85), encoded by lmir:NCTC12852_01468.
- NAD + Hexanoyl-ACP <-> NADH + H+ + (2E)-Hexenoyl-[acp] in the cytosol. Trans Hex-2-Enoyl-[Acp]-Reductase (EC 1.3.1.9, 2.3.1.86), encoded by lmir:NCTC12852_01468.
- (R)-3-Hydroxydecanoyl-[acyl-carrier protein] <-> (2E)-Decenoyl-[acp] + H2O + H+ in the cytosol. Fatty-Acid Synthase (EC 2.3.1.85, 2.3.1.86, 4.2.1.58), encoded by lmir:NCTC12852_01665 or dtx:ATSB10_15310 or lmir:NCTC12852_01029.
- (2E)-Decenoyl-[acp] <-> cis-3-Decenoyl-[acyl-carrier protein] in the cytosol. decenoyl-[acyl-carrier-protein] delta2-trans-delta3-cis-isomerase (EC 5.3.3.14), encoded by lmir:NCTC12852_01029.
- NAD + Decanoyl-ACP <-> NADH + 2 H+ + (2E)-Decenoyl-[acp] in the cytosol. 2enoyl-acp reductase (c10:0) (EC 1.3.1.9, 2.3.1.86), encoded by lmir:NCTC12852_01468.
- NADPH + 2 H+ + (2E)-Decenoyl-[acp] <-> NADP + Decanoyl-ACP in the cytosol. Enoyl-[Acyl-Carrier-Protein] Reductase (Nadph) (N-C10:0) (EC 1.3.1.10, 2.3.1.85), encoded by lmir:NCTC12852_01468.
- (R)-3-Hydroxybutanoyl-[acyl-carrier protein] <-> But-2-enoyl-[acyl-carrier protein] + H2O in the cytosol. Crotonoyl-[Acyl-Carrier-Protein] Hydratase (EC 4.2.1.58), encoded by lmir:NCTC12852_01665 or dtx:ATSB10_15310 or lmir:NCTC12852_01029.
- NAD + Butyryl-ACP <-> NADH + 2 H+ + But-2-enoyl-[acyl-carrier protein] in the cytosol. 2enoyl-acp reductase (c4:0) (EC 1.3.1.9, 2.3.1.86), encoded by lmir:NCTC12852_01468.
- NADPH + 2 H+ + But-2-enoyl-[acyl-carrier protein] <-> NADP + Butyryl-ACP in the cytosol. Enoyl-[Acyl-Carrier-Protein] Reductase (Nadph) (N-C4:0) (EC 1.3.1.10), encoded by lmir:NCTC12852_01468.
- D-3-Hydroxydodecanoyl-[acp] <-> (2E)-Dodecenoyl-[acp] + H2O in the cytosol. Fatty-Acid Synthase (EC 2.3.1.85, 2.3.1.86, 4.2.1.58), encoded by lmir:NCTC12852_01665 or dtx:ATSB10_15310 or lmir:NCTC12852_01029.
- NAD + Dodecanoyl-ACP <-> NADH + 2 H+ + (2E)-Dodecenoyl-[acp] in the cytosol. Trans Dodec-2-Enoyl-[Acp] Reductase (EC 1.3.1.9, 2.3.1.86), encoded by lmir:NCTC12852_01468.
- NADPH + 2 H+ + (2E)-Dodecenoyl-[acp] <-> NADP + Dodecanoyl-ACP in the cytosol. Enoyl-[Acyl-Carrier-Protein] Reductase (Nadph) (N-C12:0) (EC 1.3.1.10, 1.3.1.39, 2.3.1.85), encoded by lmir:NCTC12852_01468.
- HMA <-> (2E)-Tetradecenoyl-[acp] + H2O in the cytosol. Fatty-Acid Synthase (EC 2.3.1.85, 2.3.1.86, 4.2.1.59), encoded by lmir:NCTC12852_01665 or dtx:ATSB10_15310 or lmir:NCTC12852_01029.
- NAD + Myristoyl-ACP <-> NADH + 2 H+ + (2E)-Tetradecenoyl-[acp] in the cytosol. C-acyltransferase(decarboxylating, oxoacyl- and enoyl-reducing) (EC 1.3.1.9, 2.3.1.86), encoded by lmir:NCTC12852_01468.
- NADP + Myristoyl-ACP <-> NADPH + 2 H+ + (2E)-Tetradecenoyl-[acp] in the cytosol. C-acyltransferase(decarboxylating, oxoacyl- and enoyl-reducing and (EC 1.3.1.10, 2.3.1.85), encoded by lmir:NCTC12852_01468.
- R-3-hydroxypalmitoyl-acyl-carrierprotein- + 2 H+ <-> (2E)-Hexadecenoyl-[acp] + H2O in the cytosol. Fatty-Acid Synthase (EC 2.3.1.85, 2.3.1.86, 4.2.1.61), encoded by lmir:NCTC12852_01665 or dtx:ATSB10_15310 or lmir:NCTC12852_01029.
- NADPH + H+ + (2E)-Hexadecenoyl-[acp] <-> NADP + hexadecanoyl-acp in the cytosol. Hexadecanoyl-[Acyl-Carrier Protein:Malonyl-Coa (EC 1.3.1.10, 2.3.1.85), encoded by lmir:NCTC12852_01468.
- NAD + hexadecanoyl-acp <-> NADH + H+ + (2E)-Hexadecenoyl-[acp] in the cytosol. 2enoyl-acp reductase (c16:0) (EC 1.3.1.9, 2.3.1.86), encoded by lmir:NCTC12852_01468.
- Palmitate + ATP + CoA -> Palmitoyl-CoA + PPi + AMP + H+ in the cytosol. Acyl-Coenzyme A Ligase (EC 6.2.1.3), encoded by lmir:NCTC12852_02593 or lmir:NCTC12852_01562 or bgm:CAL15_20670.